One subsystem of Path2Models BMID000000140715, a genome-scale metabolic model of Mobiluncus curtisii (strain ATCC 43063 / DSM 2711 / V125): 2 reactions and 4 genes.
The model assigns no subsystems; reactions are grouped by the KEGG pathway of their KEGG reaction, so a group may be only a fragment of its pathway. Arrows are two-way because the pipeline did not curate directions.

- acetate + L-cysteine zwitterion <=> O-acetyl-L-serine zwitterion + hydrogen sulfide in the intracellular. O3-acetyl-L-serine:hydrogen-sulfide 2-amino-2-carboxyethyltransferase (EC 2.5.1.47, 2.5.1.49, 2.5.1.65, 4.2.99.8), encoded by cysK or MetaCyc_GH17_1545_MONOMER.
- CoA + O-acetyl-L-serine zwitterion <=> acetyl-CoA(4-) + L-serine in the intracellular. acetyl-CoA:L-serine O-acetyltransferase (EC 2.3.1.30), encoded by cysE or MetaCyc_GH17_1544_MONOMER.

Genes: cysK, MetaCyc_GH17_1545_MONOMER, cysE, MetaCyc_GH17_1544_MONOMER

Subsystem: Sulfur metabolism